Pathway: Integrated stress response (ISR) signaling pathway - Methanosarcina sp. 795
KEGG pathway metw04156
Organism: Methanosarcina sp. 795 (Prokaryotes > Archaea > Methanobacteriota > Methanosarcina)
The steps and any description are KEGG's general ones. This genome's genes are matched to them by orthology.
Only part of this genome's gene assignments is listed here.
Class: Cellular Processes > Cell growth and death

Genes
dnaK (AAY43_12745): molecular chaperone DnaK [K04043]
groEL (AAY43_05145): chaperonin GroEL [K04077; EC 5.6.1.7]
